Transport, Inner Membrane in Escherichia coli str. K-12 substr. MG1655 (part 1 of 2)
Subsystem of fumarateanerobicNO3 (SBRG/MetPath), a genome-scale metabolic model of Escherichia coli str. K-12 substr. MG1655. It holds 332 reactions and 248 genes.

1. 1,2 diacylglycerol transport via flipping (periplasm to cytoplasm, n-C12:0)
   1,2-Diacyl-sn-glycerol (didodecanoyl, n-C12:0) [periplasm] → 1,2-Diacyl-sn-glycerol (didodecanoyl, n-C12:0) [cytosol]

2. 1,2 diacylglycerol transport via flipping (periplasm to cytoplasm, n-C14:0)
   1,2-Diacyl-sn-glycerol (ditetradecanoyl, n-C14:0) [periplasm] → 1,2-Diacyl-sn-glycerol (ditetradecanoyl, n-C14:0) [cytosol]

3. 1,2 diacylglycerol transport via flipping (periplasm to cytoplasm, n-C14:1)
   1,2-Diacyl-sn-glycerol (ditetradec-7-enoyl, n-C14:1) [periplasm] → 1,2-Diacyl-sn-glycerol (ditetradec-7-enoyl, n-C14:1) [cytosol]

4. 1,2 diacylglycerol transport via flipping (periplasm to cytoplasm, n-C16:0)
   1,2-Diacyl-sn-glycerol (dihexadecanoyl, n-C16:0) [periplasm] → 1,2-Diacyl-sn-glycerol (dihexadecanoyl, n-C16:0) [cytosol]

5. 1,2 diacylglycerol transport via flipping (periplasm to cytoplasm, n-C16:1)
   1,2-Diacyl-sn-glycerol (dihexadec-9-enoyl, n-C16:1) [periplasm] → 1,2-Diacyl-sn-glycerol (dihexadec-9-enoyl, n-C16:1) [cytosol]

6. 1,2 diacylglycerol transport via flipping (periplasm to cytoplasm, n-C18:0)
   1,2-Diacyl-sn-glycerol (dioctadecanoyl, n-C18:0) [periplasm] → 1,2-Diacyl-sn-glycerol (dioctadecanoyl, n-C18:0) [cytosol]

7. 1,2 diacylglycerol transport via flipping (periplasm to cytoplasm, n-C18:1)
   1,2-Diacyl-sn-glycerol (dioctadec-11-enoyl, n-C18:1) [periplasm] → 1,2-Diacyl-sn-glycerol (dioctadec-11-enoyl, n-C18:1) [cytosol]

8. (R)-Propane-1,2-diol facilitated transport (periplasm)
   (R)-Propane-1,2-diol [periplasm] ⇌ (R)-Propane-1,2-diol [cytosol]

9. (S)-Propane-1,2-diol facilitated transport (periplasm)
   (S)-Propane-1,2-diol [periplasm] ⇌ (S)-Propane-1,2-diol [cytosol]

10. 1,4-alpha-D-glucan transport via ABC system (periplasm)
   ATP [cytosol] + H2O [cytosol] + 1,4-alpha-D-glucan [periplasm] → 1,4-alpha-D-glucan [cytosol] + ADP [cytosol] + H+ [cytosol] + Phosphate [cytosol]
   Genes: malE and malF and malG and malK

11. 2,3-diaminopropionate transport in via proton symport
   2,3-diaminopropionate [periplasm] + H+ [periplasm] → 2,3-diaminopropionate [cytosol] + H+ [cytosol]

12. 2-Acyl-sn-glycero-3-phosphatidate (n-C12:0) transporter via facilitated diffusion (periplasm)
   2-dodecanoyl-sn-glycerol 3-phosphate [periplasm] → 2-dodecanoyl-sn-glycerol 3-phosphate [cytosol]
   Genes: lplT

13. 2-Acyl-sn-glycero-3-phosphatidate (n-C14:0) transporter via facilitated diffusion (periplasm)
   2-tetradecanoyl-sn-glycerol 3-phosphate [periplasm] → 2-tetradecanoyl-sn-glycerol 3-phosphate [cytosol]
   Genes: lplT

14. 2-Acyl-sn-glycero-3-phosphatidate (n-C14:1) transporter via facilitated diffusion (periplasm)
   2-tetradec-7-enoyl-sn-glycerol 3-phosphate [periplasm] → 2-tetradec-7-enoyl-sn-glycerol 3-phosphate [cytosol]
   Genes: lplT

15. 2-Acyl-sn-glycero-3-phosphatidate (n-C16:0) transporter via facilitated diffusion (periplasm)
   2-hexadecanoyl-sn-glycerol 3-phosphate [periplasm] → 2-hexadecanoyl-sn-glycerol 3-phosphate [cytosol]
   Genes: lplT

16. 2-Acyl-sn-glycero-3-phosphatidate (n-C16:1) transporter via facilitated diffusion (periplasm)
   2-hexadec-9-enoyl-sn-glycerol 3-phosphate [periplasm] → 2-hexadec-9-enoyl-sn-glycerol 3-phosphate [cytosol]
   Genes: lplT

17. 2-Acyl-sn-glycero-3-phosphatidate (n-C18:0) transporter via facilitated diffusion (periplasm)
   2-octadecanoyl-sn-glycerol 3-phosphate [periplasm] → 2-octadecanoyl-sn-glycerol 3-phosphate [cytosol]
   Genes: lplT

18. 2-Acyl-sn-glycero-3-phosphatidate (n-C18:1) transporter via facilitated diffusion (periplasm)
   2-octadec-11-enoyl-sn-glycerol 3-phosphate [periplasm] → 2-octadec-11-enoyl-sn-glycerol 3-phosphate [cytosol]
   Genes: lplT

19. 2-Acyl-sn-glycero-3-phosphoethanolamine (n-C12:0) transporter via facilitated diffusion (periplasm)
   2-Acyl-sn-glycero-3-phosphoethanolamine (n-C12:0) [periplasm] → 2-Acyl-sn-glycero-3-phosphoethanolamine (n-C12:0) [cytosol]
   Genes: lplT

20. 2-Acyl-sn-glycero-3-phosphoethanolamine (n-C14:0) transporter via facilitated diffusion (periplasm)
   2-Acyl-sn-glycero-3-phosphoethanolamine (n-C14:0) [periplasm] → 2-Acyl-sn-glycero-3-phosphoethanolamine (n-C14:0) [cytosol]
   Genes: lplT

21. 2-Acyl-sn-glycero-3-phosphoethanolamine (n-C14:1) transporter via facilitated diffusion (periplasm)
   2-Acyl-sn-glycero-3-phosphoethanolamine (n-C14:1) [periplasm] → 2-Acyl-sn-glycero-3-phosphoethanolamine (n-C14:1) [cytosol]
   Genes: lplT

22. 2-Acyl-sn-glycero-3-phosphoethanolamine (n-C16:0) transporter via facilitated diffusion (periplasm)
   2-Acyl-sn-glycero-3-phosphoethanolamine (n-C16:0) [periplasm] → 2-Acyl-sn-glycero-3-phosphoethanolamine (n-C16:0) [cytosol]
   Genes: lplT

23. 2-Acyl-sn-glycero-3-phosphoethanolamine (n-C16:1) transporter via facilitated diffusion (periplasm)
   2-Acyl-sn-glycero-3-phosphoethanolamine (n-C16:1) [periplasm] → 2-Acyl-sn-glycero-3-phosphoethanolamine (n-C16:1) [cytosol]
   Genes: lplT

24. 2-Acyl-sn-glycero-3-phosphoethanolamine (n-C18:0) transporter via facilitated diffusion (periplasm)
   2-Acyl-sn-glycero-3-phosphoethanolamine (n-C18:0) [periplasm] → 2-Acyl-sn-glycero-3-phosphoethanolamine (n-C18:0) [cytosol]
   Genes: lplT

25. 2-Acyl-sn-glycero-3-phosphoethanolamine (n-C18:1) transporter via facilitated diffusion (periplasm)
   2-Acyl-sn-glycero-3-phosphoethanolamine (n-C18:1) [periplasm] → 2-Acyl-sn-glycero-3-phosphoethanolamine (n-C18:1) [cytosol]
   Genes: lplT

26. 2-Acyl-sn-glycero-3-phosphoglycerol (n-C12:0) transporter via facilitated diffusion (periplasm)
   2-Acyl-sn-glycero-3-phosphoglycerol (n-C12:0) [periplasm] → 2-Acyl-sn-glycero-3-phosphoglycerol (n-C12:0) [cytosol]
   Genes: lplT

27. 2-Acyl-sn-glycero-3-phosphoglycerol (n-C14:0) transporter via facilitated diffusion (periplasm)
   2-Acyl-sn-glycero-3-phosphoglycerol (n-C14:0) [periplasm] → 2-Acyl-sn-glycero-3-phosphoglycerol (n-C14:0) [cytosol]
   Genes: lplT

28. 2-Acyl-sn-glycero-3-phosphoglycerol (n-C14:1) transporter via facilitated diffusion (periplasm)
   2-Acyl-sn-glycero-3-phosphoglycerol (n-C14:1) [periplasm] → 2-Acyl-sn-glycero-3-phosphoglycerol (n-C14:1) [cytosol]
   Genes: lplT

29. 2-Acyl-sn-glycero-3-phosphoglycerol (n-C16:0) transporter via facilitated diffusion (periplasm)
   2-Acyl-sn-glycero-3-phosphoglycerol (n-C16:0) [periplasm] → 2-Acyl-sn-glycero-3-phosphoglycerol (n-C16:0) [cytosol]
   Genes: lplT

30. 2-Acyl-sn-glycero-3-phosphoglycerol (n-C16:1) transporter via facilitated diffusion (periplasm)
   2-Acyl-sn-glycero-3-phosphoglycerol (n-C16:1) [periplasm] → 2-Acyl-sn-glycero-3-phosphoglycerol (n-C16:1) [cytosol]
   Genes: lplT

31. 2-Acyl-sn-glycero-3-phosphoglycerol (n-C18:0) transporter via facilitated diffusion (periplasm)
   2-Acyl-sn-glycero-3-phosphoglycerol (n-C18:0) [periplasm] → 2-Acyl-sn-glycero-3-phosphoglycerol (n-C18:0) [cytosol]
   Genes: lplT

32. 2-Acyl-sn-glycero-3-phosphoglycerol (n-C18:1) transporter via facilitated diffusion (periplasm)
   2-Acyl-sn-glycero-3-phosphoglycerol (n-C18:1) [periplasm] → 2-Acyl-sn-glycero-3-phosphoglycerol (n-C18:1) [cytosol]
   Genes: lplT

33. 3-hydroxypropionate transport via proton symport (periplasm)
   3-Hydroxypropanoate [cytosol] + H+ [cytosol] → 3-Hydroxypropanoate [periplasm] + H+ [periplasm]

34. 5-Dehydro-D-gluconate transport via proton symport, reversible (periplasm)
   5-Dehydro-D-gluconate [periplasm] + H+ [periplasm] ⇌ 5-Dehydro-D-gluconate [cytosol] + H+ [cytosol]
   Genes: idnT

35. 5-Methylthio-D-ribose transport via proton symport (periplasm)
   5-Methylthio-D-ribose [cytosol] + H+ [cytosol] → 5-Methylthio-D-ribose [periplasm] + H+ [periplasm]

36. Acetoacetate transport via proton symport  (periplasm)
   Acetoacetate [periplasm] + H+ [periplasm] ⇌ Acetoacetate [cytosol] + H+ [cytosol]
   Genes: atoE

37. Acetaldehyde reversible transport (periplasm)
   Acetaldehyde [periplasm] ⇌ Acetaldehyde [cytosol]
   Genes: none (spontaneous)

38. N-Acetyl-D-glucosamine transport via PEP:Pyr PTS  (periplasm)
   Phosphoenolpyruvate [cytosol] + N-Acetyl-D-glucosamine [periplasm] → N-Acetyl-D-glucosamine 6-phosphate [cytosol] + Pyruvate [cytosol]
   Genes: (crr and ptsG and ptsH and ptsI) or (nagE and ptsH and ptsI)

39. Pyruvate reversible transport via proton symport (periplasm)
   H+ [periplasm] + Pyruvate [periplasm] ⇌ H+ [cytosol] + Pyruvate [cytosol]

40. N-acetyl-D-mannosamine transport via PTS  (periplasm)
   Phosphoenolpyruvate [cytosol] + N-Acetyl-D-mannosamine [periplasm] → N-Acetyl-D-mannosamine 6-phosphate [cytosol] + Pyruvate [cytosol]
   Genes: manX and manY and manZ and ptsH and ptsI

41. N-acetylmuramate transport via PEP:Pyr PTS (periplasm)
   Phosphoenolpyruvate [cytosol] + N-Acetylmuramate [periplasm] → N-acetylmuramate 6-phosphate [cytosol] + Pyruvate [cytosol]
   Genes: crr and murP and ptsH and ptsI

42. N-acetylneuraminate proton symport (periplasm)
   N-Acetylneuraminate [periplasm] + H+ [periplasm] → N-Acetylneuraminate [cytosol] + H+ [cytosol]
   Genes: nanT

43. O-Acetyl-L-serine export via facilitated transport
   O-Acetyl-L-serine [cytosol] → O-Acetyl-L-serine [periplasm]
   Genes: eamB or eamA

44. Acetate reversible transport via proton symport (periplasm)
   Acetate [periplasm] + H+ [periplasm] ⇌ Acetate [cytosol] + H+ [cytosol]

45. Na+/Acetate symport (periplasm)
   Acetate [periplasm] + Sodium [periplasm] → Acetate [cytosol] + Sodium [cytosol]
   Genes: actP

46. Adenine transport via proton symport (reversible) (periplasm)
   Adenine [periplasm] + H+ [periplasm] ⇌ Adenine [cytosol] + H+ [cytosol]
   Genes: xanP or adeP

47. Adenosine transport in via proton symport (periplasm)
   Adenosine [periplasm] + H+ [periplasm] → Adenosine [cytosol] + H+ [cytosol]
   Genes: nupG or nupC

48. Adenosine transport in via proton symport (periplasm)
   Adenosine [periplasm] + H+ [periplasm] ⇌ Adenosine [cytosol] + H+ [cytosol]
   Genes: xapB

49. Adenosylcobalamin transport via ABC system (periplasm)
   ATP [cytosol] + H2O [cytosol] + Adenosylcobalamin [periplasm] → Adenosylcobalamin [cytosol] + ADP [cytosol] + H+ [cytosol] + Phosphate [cytosol]
   Genes: btuC and btuD and btuF

50. 2-oxoglutarate reversible transport via symport (periplasm)
   2-Oxoglutarate [periplasm] + H+ [periplasm] ⇌ 2-Oxoglutarate [cytosol] + H+ [cytosol]
   Genes: kgtP

51. D-alanyl-D-alanine (DalaDala) transport via ABC system (periplasm)
   ATP [cytosol] + H2O [cytosol] + D-Alanyl-D-alanine [periplasm] → ADP [cytosol] + D-Alanyl-D-alanine [cytosol] + H+ [cytosol] + Phosphate [cytosol]
   Genes: (ddpA and ddpB and ddpC and ddpD and ddpF) or (dppA and dppB and dppC and dppD and dppF)

52. L-alanine transport via ABC system (periplasm)
   ATP [cytosol] + H2O [cytosol] + L-Alanine [periplasm] → ADP [cytosol] + L-Alanine [cytosol] + H+ [cytosol] + Phosphate [cytosol]
   Genes: livF and livG and livH and livJ and livM

53. L-alanine transport in via proton symport (periplasm)
   L-Alanine [periplasm] + H+ [periplasm] ⇌ L-Alanine [cytosol] + H+ [cytosol]

54. L-alanine transport in via proton symport (periplasm)
   L-Alanine [periplasm] + H+ [periplasm] → L-Alanine [cytosol] + H+ [cytosol]
   Genes: cycA

55. L-alanine transport in via sodium symport (periplasm)
   L-Alanine [periplasm] + Sodium [periplasm] → L-Alanine [cytosol] + Sodium [cytosol]
   Genes: yaaJ

56. Allantoin transport in via proton symport (periplasm)
   Allantoin [periplasm] + H+ [periplasm] ⇌ Allantoin [cytosol] + H+ [cytosol]
   Genes: allW

57. D-allose transport via ABC system (periplasm)
   ATP [cytosol] + H2O [cytosol] + D-Allose [periplasm] → ADP [cytosol] + D-Allose [cytosol] + H+ [cytosol] + Phosphate [cytosol]
   Genes: alsA and alsB and alsC

58. Aerobactin transport via ABC system (periplasm)
   ATP [cytosol] + H2O [cytosol] + Aerobactin [periplasm] → ADP [cytosol] + Aerobactin [cytosol] + H+ [cytosol] + Phosphate [cytosol]
   Genes: fhuB and fhuC and fhuD

59. Arbutin transport via PEP:Pyr PTS (periplasm)
   Phosphoenolpyruvate [cytosol] + Arbutin [periplasm] → Arbutin 6-phosphate [cytosol] + Pyruvate [cytosol]
   Genes: (bglF and ptsH and ptsI) or (ascF and ptsH and ptsI)

60. L-ascorbate transport via PEP:Pyr PTS (periplasm)
   Phosphoenolpyruvate [cytosol] + L-Ascorbate [periplasm] → L-ascorbate-6-phosphate [cytosol] + Pyruvate [cytosol]
   Genes: ptsH and ptsI and ulaC and ulaB and ulaA

61. L-asparagine transport via ABC system (periplasm)
   ATP [cytosol] + H2O [cytosol] + L-Asparagine [periplasm] → ADP [cytosol] + L-Asparagine [cytosol] + H+ [cytosol] + Phosphate [cytosol]

62. L-asparagine reversible transport via proton symport (periplasm)
   L-Asparagine [periplasm] + H+ [periplasm] ⇌ L-Asparagine [cytosol] + H+ [cytosol]
   Genes: ansP

63. Arsenite efflux via ATP hydrolysis (periplasm), EC 3.6.3.16
   Arsenite [cytosol] + ATP [cytosol] + H2O [cytosol] → ADP [cytosol] + H+ [cytosol] + Phosphate [cytosol] + Arsenite [periplasm]
   Genes: arsB

64. L-aspartate transport via ABC system (periplasm), EC 3.6.3.21
   ATP [cytosol] + H2O [cytosol] + L-Aspartate [periplasm] → ADP [cytosol] + L-Aspartate [cytosol] + H+ [cytosol] + Phosphate [cytosol]
   Genes: gltI and gltJ and gltK and gltL

65. L-aspartate transport in via proton symport (periplasm)
   L-Aspartate [periplasm] + H+ [periplasm] ⇌ L-Aspartate [cytosol] + H+ [cytosol]

66. Aspartate transport via proton symport (2 H) (periplasm)
   L-Aspartate [periplasm] + 2 H+ [periplasm] → L-Aspartate [cytosol] + 2 H+ [cytosol]
   Genes: dctA

67. L-asparate transport via proton symport (3 H) (periplasm)
   L-Aspartate [periplasm] + 3 H+ [periplasm] → L-Aspartate [cytosol] + 3 H+ [cytosol]
   Genes: dcuA or dcuB

68. L-aspartate transport in via proton symport (periplasm)
   L-Aspartate [periplasm] + H+ [periplasm] → L-Aspartate [cytosol] + H+ [cytosol]
   Genes: gltP

69. Beta-alanine transport in via proton symport (periplasm)
   Beta-Alanine [periplasm] + H+ [periplasm] → Beta-Alanine [cytosol] + H+ [cytosol]
   Genes: cycA

70. Biotin transport via proton symport (periplasm)
   Biotin [periplasm] + H+ [periplasm] → Biotin [cytosol] + H+ [cytosol]

71. Butanesulfonate transport via ABC system (periplasm)
   ATP [cytosol] + H2O [cytosol] + Butanesulfonate [periplasm] → ADP [cytosol] + Butanesulfonate [cytosol] + H+ [cytosol] + Phosphate [cytosol]
   Genes: (ssuA and ssuB and ssuC) or (tauA and tauB and tauC)

72. Butyrate transport via proton symport, reversible (periplasm)
   Butyrate (n-C4:0) [periplasm] + H+ [periplasm] ⇌ Butyrate (n-C4:0) [cytosol] + H+ [cytosol]
   Genes: atoE

73. Cobinamide transport via ABC system (uptake, periplasm), EC 3.6.3.33
   ATP [cytosol] + H2O [cytosol] + Cobinamide [periplasm] → ADP [cytosol] + Cobinamide [cytosol] + H+ [cytosol] + Phosphate [cytosol]
   Genes: btuC and btuD and btuF

74. Cob(1)alamin transport via ABC system (periplasm), EC 3.6.3.33
   ATP [cytosol] + H2O [cytosol] + Cob(I)alamin [periplasm] → ADP [cytosol] + Cob(I)alamin [cytosol] + H+ [cytosol] + Phosphate [cytosol]
   Genes: btuC and btuD and btuF

75. L-Cysteinylglycine (Cys-Gly) transport via ABC system (periplasm)
   ATP [cytosol] + H2O [cytosol] + Cys-Gly [periplasm] → ADP [cytosol] + Cys-Gly [cytosol] + H+ [cytosol] + Phosphate [cytosol]
   Genes: dppA and dppB and dppC and dppD and dppF

76. Choline transport via ABC system (periplasm)
   ATP [cytosol] + H2O [cytosol] + Choline [periplasm] → ADP [cytosol] + Choline [cytosol] + H+ [cytosol] + Phosphate [cytosol]
   Genes: yehW and yehX and yehY and osmF

77. Choline transport via proton symport (periplasm)
   Choline [periplasm] + H+ [periplasm] → Choline [cytosol] + H+ [cytosol]
   Genes: betT or yeaV

78. Chitobiose transport via PEP:Pyr PTS (periplasm)
   Phosphoenolpyruvate [cytosol] + N,N'-diacetylchitobiose [periplasm] → Diacetylchitobiose-6-phosphate [cytosol] + Pyruvate [cytosol]
   Genes: ptsI

79. CO2 transporter via diffusion (periplasm)
   CO2 [periplasm] ⇌ CO2 [cytosol]
   Genes: none (spontaneous)

80. Coprogen transport via ABC system (periplasm)
   ATP [cytosol] + H2O [cytosol] + Coprogen [periplasm] → ADP [cytosol] + Coprogen [cytosol] + H+ [cytosol] + Phosphate [cytosol]
   Genes: fhuB and fhuC and fhuD

81. L-carnitine transport via ABC system (periplasm)
   ATP [cytosol] + H2O [cytosol] + L-Carnitine [periplasm] → ADP [cytosol] + L-Carnitine [cytosol] + H+ [cytosol] + Phosphate [cytosol]
   Genes: proV and proW and proX

82. L-carnitine outward transport (H+ antiport)
   L-Carnitine [periplasm] + H+ [periplasm] ⇌ L-Carnitine [cytosol] + H+ [cytosol]
   Genes: proP

83. Carnitine/butyrobetaine antiporter (periplasm)
   Gamma-butyrobetaine [cytosol] + L-Carnitine [periplasm] → L-Carnitine [cytosol] + Gamma-butyrobetaine [periplasm]
   Genes: caiT

84. Cytosine transport in via proton symport (periplasm)
   Cytosine [periplasm] + H+ [periplasm] → Cytosine [cytosol] + H+ [cytosol]
   Genes: codB

85. Crotonobetaine transport via ABC system (periplasm)
   ATP [cytosol] + H2O [cytosol] + Crotonobetaine [periplasm] → ADP [cytosol] + Crotonobetaine [cytosol] + H+ [cytosol] + Phosphate [cytosol]
   Genes: proV and proW and proX

86. Cronobetaine outward transport (H+ antiport)
   Crotonobetaine [periplasm] + H+ [periplasm] ⇌ Crotonobetaine [cytosol] + H+ [cytosol]
   Genes: proP

87. Cyanate transport via proton symport (periplasm)
   Cyanate [periplasm] + H+ [periplasm] → Cyanate [cytosol] + H+ [cytosol]
   Genes: cynX

88. D-cysteine uptake via ABC system (periplasm)
   ATP [cytosol] + H2O [cytosol] + D-Cysteine [periplasm] → ADP [cytosol] + D-Cysteine [cytosol] + H+ [cytosol] + Phosphate [cytosol]

89. Cytidine transport in via proton symport (periplasm)
   Cytidine [periplasm] + H+ [periplasm] → Cytidine [cytosol] + H+ [cytosol]
   Genes: nupC or nupG

90. Cytidine transport in via proton symport (periplasm)
   Cytidine [periplasm] + H+ [periplasm] ⇌ Cytidine [cytosol] + H+ [cytosol]
   Genes: xapB

91. D-lactate transport via proton symport (periplasm)
   H+ [periplasm] + D-Lactate [periplasm] ⇌ H+ [cytosol] + D-Lactate [cytosol]
   Genes: lldP or glcA

92. Deoxyadenosine transport in via proton symport (periplasm)
   Deoxyadenosine [periplasm] + H+ [periplasm] → Deoxyadenosine [cytosol] + H+ [cytosol]
   Genes: nupG or nupC

93. D-alanine transport in via proton symport (periplasm)
   D-Alanine [periplasm] + H+ [periplasm] → D-Alanine [cytosol] + H+ [cytosol]
   Genes: cycA

94. M-diaminopimelic acid ABC transport (periplasm)
   ATP [cytosol] + H2O [cytosol] + Meso-2,6-Diaminoheptanedioate [periplasm] → Meso-2,6-Diaminoheptanedioate [cytosol] + ADP [cytosol] + H+ [cytosol] + Phosphate [cytosol]

95. Deoxycytidine transport in via proton symport (periplasm)
   Deoxycytidine [periplasm] + H+ [periplasm] → Deoxycytidine [cytosol] + H+ [cytosol]
   Genes: nupC or nupG

96. 2-dehydro-3-deoxy-D-gluconate transport via proton symport, reversible (periplasm)
   2-Dehydro-3-deoxy-D-gluconate [periplasm] + H+ [periplasm] ⇌ 2-Dehydro-3-deoxy-D-gluconate [cytosol] + H+ [cytosol]
   Genes: kdgT

97. Deoxyguanosine transport in via proton symport (periplasm)
   Deoxyguanosine [periplasm] + H+ [periplasm] → Deoxyguanosine [cytosol] + H+ [cytosol]
   Genes: nupG

98. Dihydroxyacetone transport via facilitated diffusion (periplasm)
   Dihydroxyacetone [periplasm] ⇌ Dihydroxyacetone [cytosol]

99. Deoxyinosine transport in via proton symport (periplasm)
   Deoxyinosine [periplasm] + H+ [periplasm] → Deoxyinosine [cytosol] + H+ [cytosol]
   Genes: nupG

100. Dimethyl sulfoxide transport via diffusion (periplasm)
   Dimethyl sulfoxide [periplasm] ⇌ Dimethyl sulfoxide [cytosol]
   Genes: none (spontaneous)

101. D-serine transport in via proton symport (periplasm)
   H+ [periplasm] + D-Serine [periplasm] → H+ [cytosol] + D-Serine [cytosol]
   Genes: cycA

102. Deoxyuridine transport in via proton symport (periplasm)
   Deoxyuridine [periplasm] + H+ [periplasm] → Deoxyuridine [cytosol] + H+ [cytosol]
   Genes: nupG or nupC

103. Ethanolamine transport in via proton symport
   Ethanolamine [periplasm] + H+ [periplasm] → Ethanolamine [cytosol] + H+ [cytosol]

104. Ethanesulfonate transport via ABC system (periplasm)
   ATP [cytosol] + H2O [cytosol] + Ethanesulfonate [periplasm] → ADP [cytosol] + Ethanesulfonate [cytosol] + H+ [cytosol] + Phosphate [cytosol]
   Genes: ssuA and ssuB and ssuC

105. Ethanol reversible transport via diffusion (periplasm)
   Ethanol [periplasm] ⇌ Ethanol [cytosol]
   Genes: none (spontaneous)

106. Fructose-6-phosphate transport via phosphate antiport (periplasm)
   2 Phosphate [cytosol] + D-Fructose 6-phosphate [periplasm] → D-Fructose 6-phosphate [cytosol] + 2 Phosphate [periplasm]
   Genes: uhpT

107. Formaldehyde transport via diffusion (periplasm)
   Formaldehyde [periplasm] ⇌ Formaldehyde [cytosol]
   Genes: none (spontaneous)

108. Enterochelin transport (secretion)
   Enterochelin [cytosol] + H+ [periplasm] → H+ [cytosol] + Enterochelin [periplasm]
   Genes: entS

109. Fructoselysine transport via proton symport (periplasm)
   Fructoselysine [periplasm] + H+ [periplasm] → Fructoselysine [cytosol] + H+ [cytosol]
   Genes: frlA

110. D-fructuronate transport via proton symport, reversible (periplasm)
   D-Fructuronate [periplasm] + H+ [periplasm] ⇌ D-Fructuronate [cytosol] + H+ [cytosol]
   Genes: gntP

111. Fructose transport via PEP:Pyr PTS (f6p generating) (periplasm)
   Phosphoenolpyruvate [cytosol] + D-Fructose [periplasm] → D-Fructose 6-phosphate [cytosol] + Pyruvate [cytosol]
   Genes: manX and manY and manZ and ptsH and ptsI

112. D-fructose transport via PEP:Pyr PTS (periplasm)
   Phosphoenolpyruvate [cytosol] + D-Fructose [periplasm] → D-Fructose 1-phosphate [cytosol] + Pyruvate [cytosol]
   Genes: fruA and fruB and ptsH and ptsI

113. L-fucose transport via proton symport (periplasm)
   L-Fucose [periplasm] + H+ [periplasm] ⇌ L-Fucose [cytosol] + H+ [cytosol]
   Genes: fucP

114. Fumarate transport via proton symport (2 H) (periplasm)
   Fumarate [periplasm] + 2 H+ [periplasm] → Fumarate [cytosol] + 2 H+ [cytosol]
   Genes: dctA

115. Fumarate transport via proton symport (3 H) (periplasm)
   Fumarate [periplasm] + 3 H+ [periplasm] → Fumarate [cytosol] + 3 H+ [cytosol]
   Genes: dcuA or dcuB or dcuC

116. Sn-glycerol-3-phosphocholine transport via ABC system (periplasm)
   ATP [cytosol] + H2O [cytosol] + Sn-Glycero-3-phosphocholine [periplasm] → ADP [cytosol] + Sn-Glycero-3-phosphocholine [cytosol] + H+ [cytosol] + Phosphate [cytosol]
   Genes: ugpA and ugpB and ugpC and ugpE

117. Sn-glycerol-3-phosphoethanolamine transport via ABC system (periplasm)
   ATP [cytosol] + H2O [cytosol] + Sn-Glycero-3-phosphoethanolamine [periplasm] → ADP [cytosol] + Sn-Glycero-3-phosphoethanolamine [cytosol] + H+ [cytosol] + Phosphate [cytosol]
   Genes: ugpA and ugpB and ugpC and ugpE

118. Sn-glycerol-3-phosphoglycerol transport via ABC system (periplasm)
   ATP [cytosol] + H2O [cytosol] + Glycerophosphoglycerol [periplasm] → ADP [cytosol] + Glycerophosphoglycerol [cytosol] + H+ [cytosol] + Phosphate [cytosol]
   Genes: ugpA and ugpB and ugpC and ugpE

119. Sn-glycerol-3-phosphoethanolamine transport via ABC system (periplasm)
   ATP [cytosol] + H2O [cytosol] + Sn-Glycero-3-phospho-1-inositol [periplasm] → ADP [cytosol] + Sn-Glycero-3-phospho-1-inositol [cytosol] + H+ [cytosol] + Phosphate [cytosol]
   Genes: ugpA and ugpB and ugpC and ugpE

120. Sn-glycerol-3-phosphoserine transport via ABC system (periplasm)
   ATP [cytosol] + H2O [cytosol] + Glycerophosphoserine [periplasm] → ADP [cytosol] + Glycerophosphoserine [cytosol] + H+ [cytosol] + Phosphate [cytosol]
   Genes: ugpA and ugpB and ugpC and ugpE

121. Glucose-6-phosphate transport via phosphate antiport (periplasm)
   2 Phosphate [cytosol] + D-Glucose 6-phosphate [periplasm] → D-Glucose 6-phosphate [cytosol] + 2 Phosphate [periplasm]
   Genes: uhpT

122. L-galactonate transport via proton symport (periplasm)
   L-Galactonate [periplasm] + H+ [periplasm] → L-Galactonate [cytosol] + H+ [cytosol]
   Genes: lgoT

123. D-galactonate transport via proton symport (periplasm)
   D-Galactonate [periplasm] + H+ [periplasm] → D-Galactonate [cytosol] + H+ [cytosol]
   Genes: dgoT

124. D-galactarte transport via proton symport, reversible (periplasm)
   D-Galactarate [periplasm] + H+ [periplasm] ⇌ D-Galactarate [cytosol] + H+ [cytosol]
   Genes: gudP or garP

125. Galactitol transport via PEP:Pyr PTS (periplasm)
   Phosphoenolpyruvate [cytosol] + Galactitol [periplasm] → Galactitol 1-phosphate [cytosol] + Pyruvate [cytosol]
   Genes: gatA and gatB and gatC and ptsH and ptsI

126. D-galacturonate transport via proton symport, reversible (periplasm)
   D-Galacturonate [periplasm] + H+ [periplasm] ⇌ D-Galacturonate [cytosol] + H+ [cytosol]
   Genes: exuT

127. D-galactose transport via ABC system (periplasm), EC 3.6.3.17
   ATP [cytosol] + H2O [cytosol] + D-Galactose [periplasm] → ADP [cytosol] + D-Galactose [cytosol] + H+ [cytosol] + Phosphate [cytosol]
   Genes: (mglA and mglB and mglC) or (yjfF and ytfQ and ytfR and ytfT)

128. D-galactose transport in via proton symport (periplasm)
   D-Galactose [periplasm] + H+ [periplasm] → D-Galactose [cytosol] + H+ [cytosol]
   Genes: galP

129. D-Glucosamine 6-phosphate transport via phosphate antiport (periplasm)
   2 Phosphate [cytosol] + D-Glucosamine 6-phosphate [periplasm] → D-Glucosamine 6-phosphate [cytosol] + 2 Phosphate [periplasm]
   Genes: uhpT

130. D-glucosamine transport via PEP:Pyr PTS (periplasm)
   Phosphoenolpyruvate [cytosol] + D-Glucosamine [periplasm] → D-Glucosamine 6-phosphate [cytosol] + Pyruvate [cytosol]
   Genes: manX and manY and manZ and ptsH and ptsI

131. D-gluconate transport via proton symport, reversible (periplasm)
   D-Gluconate [periplasm] + H+ [periplasm] ⇌ D-Gluconate [cytosol] + H+ [cytosol]
   Genes: gntP or gntU or gntT or idnT

132. D-glucarate transport via proton symport, reversible (periplasm)
   D-Glucarate [periplasm] + H+ [periplasm] ⇌ D-Glucarate [cytosol] + H+ [cytosol]
   Genes: garP or gudP

133. D-glucuronate transport via proton symport, reversible (periplasm)
   D-Glucuronate [periplasm] + H+ [periplasm] ⇌ D-Glucuronate [cytosol] + H+ [cytosol]
   Genes: kdgT or exuT

134. D-glucose transport via ABC system (periplasm), EC 3.6.3.17
   ATP [cytosol] + H2O [cytosol] + D-Glucose [periplasm] → ADP [cytosol] + D-Glucose [cytosol] + H+ [cytosol] + Phosphate [cytosol]
   Genes: mglA and mglB and mglC

135. D-glucose transport via PEP:Pyr PTS (periplasm)
   Phosphoenolpyruvate [cytosol] + D-Glucose [periplasm] → D-Glucose 6-phosphate [cytosol] + Pyruvate [cytosol]
   Genes: (crr and malX and ptsH and ptsI) or (crr and ptsG and ptsH and ptsI) or (manX and manY and manZ and ptsH and ptsI)

136. D-glucose transport in via proton symport (periplasm)
   D-Glucose [periplasm] + H+ [periplasm] → D-Glucose [cytosol] + H+ [cytosol]
   Genes: galP

137. L-glutamine transport via ABC system (periplasm), EC 3.6.3.21
   ATP [cytosol] + H2O [cytosol] + L-Glutamine [periplasm] → ADP [cytosol] + L-Glutamine [cytosol] + H+ [cytosol] + Phosphate [cytosol]
   Genes: glnH and glnP and glnQ

138. L-glutamate transport via ABC system (periplasm), EC 3.6.3.21
   ATP [cytosol] + H2O [cytosol] + L-Glutamate [periplasm] → ADP [cytosol] + L-Glutamate [cytosol] + H+ [cytosol] + Phosphate [cytosol]
   Genes: gltI and gltJ and gltK and gltL

139. 4-aminobutyrate/glutamate antiport (periplasm)
   4-Aminobutanoate [cytosol] + L-Glutamate [periplasm] ⇌ L-Glutamate [cytosol] + 4-Aminobutanoate [periplasm]
   Genes: gadC

140. 4-aminobutyrate transport in via proton symport (periplasm)
   4-Aminobutanoate [periplasm] + H+ [periplasm] → 4-Aminobutanoate [cytosol] + H+ [cytosol]
   Genes: gabP

141. L-glutamate transport via proton symport, reversible (periplasm)
   L-Glutamate [periplasm] + H+ [periplasm] ⇌ L-Glutamate [cytosol] + H+ [cytosol]
   Genes: gltP

142. Na+/glutamate symport (periplasm)
   L-Glutamate [periplasm] + Sodium [periplasm] → L-Glutamate [cytosol] + Sodium [cytosol]
   Genes: gltS

143. Glyceraldehyde facilitated diffusion (periplasm)
   D-Glyceraldehyde [periplasm] ⇌ D-Glyceraldehyde [cytosol]
   Genes: glpF

144. Glycine betaine transport via ABC system (periplasm)
   ATP [cytosol] + H2O [cytosol] + Glycine betaine [periplasm] → ADP [cytosol] + Glycine betaine [cytosol] + H+ [cytosol] + Phosphate [cytosol]
   Genes: yehW and yehX and yehY and osmF

145. Glycine betaine transport via proton symport (periplasm)
   Glycine betaine [periplasm] + H+ [periplasm] → Glycine betaine [cytosol] + H+ [cytosol]
   Genes: yeaV or proP

146. Sn-Glycerol 2-phosphate transport via ABC system (periplasm)
   ATP [cytosol] + H2O [cytosol] + Glycerol 2-phosphate [periplasm] → ADP [cytosol] + Glycerol 2-phosphate [cytosol] + H+ [cytosol] + Phosphate [cytosol]
   Genes: ugpA and ugpB and ugpC and ugpE

147. Sn-Glycerol 3-phosphate transport via ABC system (periplasm), EC 3.6.3.20
   ATP [cytosol] + H2O [cytosol] + Glycerol 3-phosphate [periplasm] → ADP [cytosol] + Glycerol 3-phosphate [cytosol] + H+ [cytosol] + Phosphate [cytosol]
   Genes: ugpA and ugpB and ugpC and ugpE

148. Glycerol-3-phosphate : phosphate antiporter (periplasm)
   Phosphate [cytosol] + Glycerol 3-phosphate [periplasm] → Glycerol 3-phosphate [cytosol] + Phosphate [periplasm]
   Genes: glpT

149. D-glycerate transport via proton symport, reversible (periplasm)
   (R)-Glycerate [periplasm] + H+ [periplasm] ⇌ (R)-Glycerate [cytosol] + H+ [cytosol]
   Genes: gudP or garP

150. Glycolate transport via proton symport, reversible (periplasm)
   Glycolate [periplasm] + H+ [periplasm] ⇌ Glycolate [cytosol] + H+ [cytosol]
   Genes: lldP or glcA

151. Glycolate transport via sodium symport (periplasm)
   Glycolate [periplasm] + Sodium [periplasm] → Glycolate [cytosol] + Sodium [cytosol]
   Genes: actP

152. Glycerol transport via channel (periplasm)
   Glycerol [cytosol] ⇌ Glycerol [periplasm]
   Genes: glpF (can also be spontaneous)

153. Glycine transport in via proton symport (periplasm)
   Glycine [periplasm] + H+ [periplasm] → Glycine [cytosol] + H+ [cytosol]
   Genes: cycA or yeaV

154. Glycine transport in via proton symport (periplasm)
   Glycine [periplasm] + H+ [periplasm] ⇌ Glycine [cytosol] + H+ [cytosol]

155. Glycine transport in via sodium symport (periplasm)
   Glycine [periplasm] + Sodium [periplasm] → Glycine [cytosol] + Sodium [cytosol]
   Genes: yaaJ

156. Guanosine transport in via proton symport (periplasm)
   Guanosine [periplasm] + H+ [periplasm] → Guanosine [cytosol] + H+ [cytosol]
   Genes: nupG

157. Guanine transport in via proton symport (periplasm)
   Guanine [periplasm] + H+ [periplasm] → Guanine [cytosol] + H+ [cytosol]
   Genes: xanP

158. Guanine transport via diffusion (periplasm)
   Guanine [periplasm] ⇌ Guanine [cytosol]

159. H2O transport via diffusion (periplasm)
   H2O [periplasm] ⇌ H2O [cytosol]
   Genes: aqpZ (can also be spontaneous)

160. H2s transport (periplasm)
   Hydrogen sulfide [cytosol] → Hydrogen sulfide [periplasm]
   Genes: none (spontaneous)

161. Hydrogen transport diffusion (periplasm)
   H2 [periplasm] ⇌ H2 [cytosol]
   Genes: none (spontaneous)

162. 3-hydroxycinnamic acid transport via proton symport, reversible (periplasm)
   3-hydroxycinnamic acid [periplasm] + H+ [periplasm] ⇌ 3-hydroxycinnamic acid [cytosol] + H+ [cytosol]
   Genes: mhpT

163. Hexanoate transport via proton symport, reversible (periplasm)
   H+ [periplasm] + Hexanoate (n-C6:0) [periplasm] ⇌ H+ [cytosol] + Hexanoate (n-C6:0) [cytosol]
   Genes: atoE

164. L-histidine transport via ABC system (periplasm), EC 3.6.3.21
   ATP [cytosol] + H2O [cytosol] + L-Histidine [periplasm] → ADP [cytosol] + H+ [cytosol] + L-Histidine [cytosol] + Phosphate [cytosol]
   Genes: hisJ and hisM and hisP and hisQ

165. L-histidine reversible transport via proton symport (periplasm)
   H+ [periplasm] + L-Histidine [periplasm] ⇌ H+ [cytosol] + L-Histidine [cytosol]
   Genes: aroP

166. L-homoserineserine efflux via proton symport
   L-Homoserine [cytosol] + H+ [periplasm] → H+ [cytosol] + L-Homoserine [periplasm]
   Genes: rhtA or rhtB

167. 3-(3-hydroxyphenyl)propionate transport via proton symport, reversible (periplasm)
   3-(3-hydroxy-phenyl)propionate [periplasm] + H+ [periplasm] ⇌ 3-(3-hydroxy-phenyl)propionate [cytosol] + H+ [cytosol]
   Genes: mhpT

168. Hypoxanthine transport (periplasm)
   Hypoxanthine [periplasm] ⇌ Hypoxanthine [cytosol]

169. L-idonate transport via proton symport, reversible (periplasm), EC 3.6.3
   H+ [periplasm] + L-Idonate [periplasm] ⇌ H+ [cytosol] + L-Idonate [cytosol]
   Genes: idnT

170. L-isoleucine transport via ABC system (periplasm)
   ATP [cytosol] + H2O [cytosol] + L-Isoleucine [periplasm] → ADP [cytosol] + H+ [cytosol] + L-Isoleucine [cytosol] + Phosphate [cytosol]
   Genes: livF and livG and livH and livJ and livM

171. L-isoleucine reversible transport via proton symport (periplasm)
   H+ [periplasm] + L-Isoleucine [periplasm] ⇌ H+ [cytosol] + L-Isoleucine [cytosol]
   Genes: brnQ